Leptolyngbya_sp.O-77 (paromita98/RECONSTRUCTION-OF-GENOME-SCALE-METABOLIC-MODEL): methylaspartate cycle
Organism: an organism or community that the file does not name
25 reactions and 8 genes.

1. (S)-malate:NAD+ oxidoreductase, EC 1.1.1.37
   NAD + L-Malate <=> H+ + NADH + Oxaloacetate  (cytosol)
   Genes: NZ_AP017367_1_4465484_4464633
   KEGG R00342; MetaNetX MNXR101439

2. acetyl-CoA:oxaloacetate C-acetyltransferase (thioester-hydrolysing), EC 2.3.3.3, 2.3.3.16, 2.3.3.1, 4.1.3.7
   H2O + Acetyl-CoA + Oxaloacetate => H+ + CoA + Citrate  (cytosol)
   Genes: NZ_AP017367_1_415757_414648
   KEGG R00351; MetaNetX MNXR96920

3. citrate hydroxymutase, EC 4.2.1.3, 4.2.1.4
   Citrate <=> Isocitrate  (cytosol)
   Genes: NZ_AP017367_1_398996_396423
   KEGG R01324; MetaNetX MNXR95384

4. Isocitrate:NADP+ oxidoreductase (decarboxylating), EC 1.1.1.42
   NADP + Isocitrate => CO2 + 2-Oxoglutarate + NADPH  (cytosol)
   Genes: NZ_AP017367_1_4127478_4126063
   KEGG R00267; MetaNetX MNXR100781

5. Isocitrate:NADP+ oxidoreductase (decarboxylating), EC 1.1.1.42
   NADP + Isocitrate <=> H+ + NADPH + Oxalosuccinate  (cytosol)
   Genes: NZ_AP017367_1_4127478_4126063
   KEGG R01899; MetaNetX MNXR105340

6. oxalosuccinate carboxy-lyase (2-oxoglutarate-forming), EC 1.1.1.42
   H+ + Oxalosuccinate => CO2 + 2-Oxoglutarate  (cytosol)
   Genes: NZ_AP017367_1_4127478_4126063
   KEGG R00268; MetaNetX MNXR105305

7. Isocitrate:NADP+ oxidoreductase, EC 1.1.1.42
   NADP + D-threo-Isocitric acid <=> H+ + NADPH + Oxalosuccinate  (cytosol)
   Genes: NZ_AP017367_1_4127478_4126063

8. Isocitrate:NADP+ oxidoreductase, EC 1.1.1.42
   NADP + D-erythro-Isocitric acid <=> H+ + NADPH + Oxalosuccinate  (cytosol)
   Genes: NZ_AP017367_1_4127478_4126063

9. isocitrate hydro-lyase (cis-aconitate-forming), EC 4.2.1.3, 4.2.1.4
   Isocitrate <=> H2O + cis-Aconitate  (cytosol)
   Genes: NZ_AP017367_1_398996_396423
   KEGG R01900; MetaNetX MNXR95387

10. citrate hydro-lyase (cis-aconitate-forming), EC 4.2.1.3, 4.2.1.4
   Citrate <=> H2O + cis-Aconitate  (cytosol)
   Genes: NZ_AP017367_1_398996_396423
   KEGG R01325; MetaNetX MNXR95386

11. isocitrate hydro-lyase (cis-aconitate-forming), EC 4.2.1.3, 4.2.1.4
   D-threo-Isocitric acid <=> H2O + cis-Aconitate  (cytosol)
   Genes: NZ_AP017367_1_398996_396423

12. isocitrate hydro-lyase (cis-aconitate-forming), EC 4.2.1.3, 4.2.1.4
   D-erythro-Isocitric acid <=> H2O + cis-Aconitate  (cytosol)
   Genes: NZ_AP017367_1_398996_396423

13. citrate hydroxymutase, EC 4.2.1.3, 4.2.1.4
   Citrate <=> D-threo-Isocitric acid  (cytosol)
   Genes: NZ_AP017367_1_398996_396423

14. Isocitrate:NADP+ oxidoreductase (decarboxylating), EC 1.1.1.42
   NADP + D-threo-Isocitric acid => CO2 + 2-Oxoglutarate + NADPH  (cytosol)
   Genes: NZ_AP017367_1_4127478_4126063

15. citrate hydroxymutase, EC 4.2.1.3, 4.2.1.4
   Citrate <=> D-erythro-Isocitric acid  (cytosol)
   Genes: NZ_AP017367_1_398996_396423

16. Isocitrate:NADP+ oxidoreductase (decarboxylating), EC 1.1.1.42
   NADP + D-erythro-Isocitric acid => CO2 + 2-Oxoglutarate + NADPH  (cytosol)
   Genes: NZ_AP017367_1_4127478_4126063

17. (S)-malate hydro-lyase (fumarate-forming), EC 4.2.1.2
   L-Malate <=> H2O + Fumarate  (cytosol)
   Genes: NZ_AP017367_1_2391828_2390440
   KEGG R01082; MetaNetX MNXR99705

18. fumarate reductase, EC 1.3.5.1
   Fumarate + Menaquinol 8 => Succinate + Menaquinone 8  (cytosol)
   Genes: NZ_AP017367_1_1812953_1811457

19. Succinate:CoA ligase (ADP-forming), EC 6.2.1.5
   ATP + CoA + Succinate <=> Phosphate + ADP + Succinyl-CoA  (cytosol)
   Genes: NZ_AP017367_1_2642024_2642890
   KEGG R00405; MetaNetX MNXR104635

20. fumarate reductase complex (i.e. FRD, involved in anaerobic respiration, repressed in aerobic respiration), EC 1.3.5.1
   Succinate + Ubiquinone-8 => Fumarate + Ubiquinol-8  (cytosol)
   Genes: NZ_AP017367_1_2051382_2053028

21. fumarate reductase, EC 1.3.5.1
   Fumarate + 2-Demethylmenaquinol 8 => Succinate + 2-Demethylmenaquinone 8  (cytosol)
   Genes: NZ_AP017367_1_1812953_1811457

22. Succinic dehydrogenase, EC 1.3.5.1
   Succinate + Ubiquinone-6 => Fumarate + Ubiquinol-6  (cytosol)
   Genes: NZ_AP017367_1_2051382_2053028

23. succinate dehydrogenase (menaquinol 7:0 proton), EC 1.3.5.1
   Fumarate [cytosol] + mql7 [extracellular space] <=> Succinate [cytosol] + Menaquinone 7 [extracellular space]
   Genes: NZ_AP017367_1_1812953_1811457

24. succinate dehydrogenase (methylmenaquinol 7: 0proton), EC 1.3.5.1
   Fumarate [cytosol] + methymenaquinol 7 [extracellular space] => Succinate [cytosol] + methylmenaquinone 7 [extracellular space]
   Genes: NZ_AP017367_1_1812953_1811457

25. Itaconate:CoA ligase (ADP-forming), EC 6.2.1.5
   H+ + ATP + CoA + Itaconate <=> Phosphate + ADP + Itaconyl-CoA  (cytosol)
   Genes: NZ_AP017367_1_2642024_2642890
   KEGG R02404; MetaNetX MNXR100884

Genes: NZ_AP017367_1_4127478_4126063, NZ_AP017367_1_4465484_4464633, NZ_AP017367_1_415757_414648, NZ_AP017367_1_2642024_2642890, NZ_AP017367_1_2391828_2390440, NZ_AP017367_1_398996_396423, NZ_AP017367_1_1812953_1811457, NZ_AP017367_1_2051382_2053028